EMBL GEMs Cupriavidus metallidurans CH34: Lysine metabolism
Organism: Cupriavidus metallidurans CH34
17 reactions and 9 genes.
The model file names no subsystems; reactions are grouped by the subsystem or pathway that their identifiers have in BiGG, VMH, KEGG or MetaCyc, so a group may be only a fragment of its pathway.

1. Lysine oxygenase, EC 1.13.12.2
   L-Lysine + O2 => CO2 + H+ + H2O + 5-Aminopentanamide  (cytosol)

2. APENTAMAH, EC 3.5.1.30
   H2O + 5-Aminopentanamide => 5-Aminopentanoate + Ammonia  (cytosol)

3. 5-aminopentanoate:2-oxoglutarate aminotransferase, EC 2.6.1.48
   2-Oxoglutarate + 5-Aminopentanoate <=> L-Glutamate + 5-Oxopentanoate  (cytosol)

4. 2 aminoadipate transaminase, EC 2.6.1.39
   L-Glutamate + 2 Oxoadipate <=> 2-Oxoglutarate + L 2 Aminoadipate  (cytosol)

5. D Lysine2 oxoglutarate aminotransferase
   2-Oxoglutarate + D-Lysine <=> D-Glutamate + 6-Amino-2-oxohexanoate  (cytosol)
   Genes: WP_011519349.1

6. PPD2CSPp spontaneous cyclization reaction
   6-Amino-2-oxohexanoate <=> H2O + Delta1-Piperideine-2-carboxylate  (cytosol)

7. L PipecolateNADP 2 oxidoreductase, EC 1.5.1.21
   H+ + NADPH + Delta1-Piperideine-2-carboxylate => NADP+ + L-Pipecolate  (cytosol)
   Genes: WP_011519500.1

8. L Pipecolateoxygen 1 6 oxidoreductase, EC 1.5.3.7
   O2 + L-Pipecolate => H+ + Hydrogen peroxide + 2,3,4,5-Tetrahydropyridine-2-carboxylate  (cytosol)

9. AAPSAS, EC 1.2.1.31, 1.4.1.18
   H+ + H2O + 2,3,4,5-Tetrahydropyridine-2-carboxylate <=> L 2 Aminoadipate 6 semialdehyde  (cytosol)

10. L-aminoadipate-semialdehyde dehydrogenase (NADH), EC 1.2.1.31
   H2O + NAD+ + L 2 Aminoadipate 6 semialdehyde => 2 H+ + NADH + L 2 Aminoadipate  (cytosol)
   Genes: WP_011517688.1

11. D Lysinepyruvate aminotransferase
   Pyruvate + D-Lysine <=> D-Alanine + 6-Amino-2-oxohexanoate  (cytosol)
   Genes: WP_011519349.1

12. Glutarate-semialdehyde:NAD+ oxidoreductase, EC 1.2.1.20
   H2O + NAD+ + 5-Oxopentanoate => 2 H+ + NADH + Glutarate  (cytosol)
   Genes: NDB4MOL1_RS01405 [WP_008644945_1] or WP_011519364.1

13. Glutaryl-CoA synthetase, EC 6.2.1.6
   ATP + CoA + Glutarate => ADP + Phosphate + Glutaryl-CoA  (cytosol)
   Genes: WP_011518841.1

14. Glutaryl-CoA dehydrogenase (citosol), EC 1.3.99.7
   FAD + H+ + Glutaryl-CoA => Crotonoyl-CoA + CO2 + FADH2  (cytosol)
   Genes: NDB4MOL1_RS02625 [WP_008642309_1]

15. Lysine racemase, EC 5.1.1.9
   L-Lysine <=> D-Lysine  (cytosol)

16. 2 Oxoadipatelipoamde 2 oxidoreductase decarboxylating and acceptor succinylating, EC 1.2.4.2
   H+ + 2 Oxoadipate + Lipoamide => CO2 + S-Glutaryldihydrolipoamide  (cytosol)
   Genes: WP_011516760.1

17. Glutaryl CoAdihydrolipoamide S succinyltransferase, EC 2.3.1.61
   CoA + S-Glutaryldihydrolipoamide => Dihydrolipoamide + Glutaryl-CoA  (cytosol)
   Genes: WP_011516761.1

Genes: WP_011519500.1, WP_011517688.1, WP_011519349.1, WP_011518841.1, WP_011516761.1, NDB4MOL1_RS02625, WP_011516760.1, NDB4MOL1_RS01405, WP_011519364.1